One subsystem of AGORA2 Enterococcus faecium E1622, a genome-scale metabolic model of Enterococcus faecium E1622, version 2.01: 101 reactions and 6 genes.

1. 2-methylpropionyl-ACPmalonyl-[acyl-carrier-protein] C-acyltransferase (decarboxylating), EC 2.3.1.41
   2-methylpropionyl-ACP,isobutyryl-ACP + H+ + Malonyl-[acyl-carrier protein] → 4-methyl-3-oxo-pentanoyl-ACP + acyl carrier protein + CO2  (cytosol)
   Genes: OIM_RS14455 and OIM_RS14435

2. 4-methyl-3-oxo-pentanoyl-ACPNADP+ oxidoreductase, EC 1.1.1.100
   4-methyl-3-oxo-pentanoyl-ACP + H+ + NADPH ⇌ 4-methyl-3-hydroxy-pentanoyl-ACP + NADP+  (cytosol)
   Genes: OIM_RS13510 or OIM_RS14440

3. 3-methylbutanoyl-ACPmalonyl-[acyl-carrier-protein] C-acyltransferase (decarboxylating), EC 2.3.1.41
   3-methylbutanoyl-ACP,isovaleryl-ACP + H+ + Malonyl-[acyl-carrier protein] → 5-methyl-3-oxo-hexanoyl-ACP + acyl carrier protein + CO2  (cytosol)
   Genes: OIM_RS14455 and OIM_RS14435

4. 5-methyl-3-oxo-hexanoyl-ACPNADP+ oxidoreductase, EC 1.1.1.100
   5-methyl-3-oxo-hexanoyl-ACP + H+ + NADPH ⇌ 5-methyl-3-hydroxy-hexanoyl-ACP + NADP+  (cytosol)
   Genes: OIM_RS14440 or OIM_RS13510

5. 5-methyl-3-hydroxy-hexanoyl-ACP hydro-lyase, EC 4.2.1.59
   5-methyl-3-hydroxy-hexanoyl-ACP → 5-methyl-trans-hex-2-enoyl-ACP + H2O  (cytosol)

6. 5-methyl-trans-hex-2-enoyl-ACPNAD+ oxidoreductase (A-specific), EC 1.3.1.9
   5-methyl-trans-hex-2-enoyl-ACP + H+ + NADH → 5-methyl-hexanoyl-ACP + NAD+  (cytosol)
   Genes: OIM_RS07245

7. 5-methyl-hexanoyl-ACPmalonyl-[acyl-carrier-protein] C-acyltransferase (decarboxylating), EC 2.3.1.41
   5-methyl-hexanoyl-ACP + H+ + Malonyl-[acyl-carrier protein] → 7-methyl-3-oxo-octanoyl-ACP + acyl carrier protein + CO2  (cytosol)
   Genes: OIM_RS14455 and OIM_RS14435

8. 7-methyl-3-oxo-octanoyl-ACPNADP+ oxidoreductase, EC 1.1.1.100
   7-methyl-3-oxo-octanoyl-ACP + H+ + NADPH ⇌ 7-methyl-3-hydroxy-octanoyl-ACP + NADP+  (cytosol)
   Genes: OIM_RS14440 or OIM_RS13510

9. 7-methyl-3-hydroxy-octanoyl-ACP hydro-lyase, EC 4.2.1.59
   7-methyl-3-hydroxy-octanoyl-ACP → 7-methyl-trans-oct-2-enoyl-ACP + H2O  (cytosol)

10. 7-methyl-trans-oct-2-enoyl-ACPNAD+ oxidoreductase (A-specific), EC 1.3.1.9
   7-methyl-trans-oct-2-enoyl-ACP + H+ + NADH → 7-methyl-octanoyl-ACP + NAD+  (cytosol)
   Genes: OIM_RS07245

11. 7-methyl-octanoyl-ACPmalonyl-[acyl-carrier-protein] C-acyltransferase (decarboxylating), EC 2.3.1.41
   7-methyl-octanoyl-ACP + H+ + Malonyl-[acyl-carrier protein] → 9-methyl-3-oxo-decanoyl-ACP + acyl carrier protein + CO2  (cytosol)
   Genes: OIM_RS14455 and OIM_RS14435

12. 9-methyl-3-oxo-decanoyl-ACPNADP+ oxidoreductase, EC 1.1.1.100
   9-methyl-3-oxo-decanoyl-ACP + H+ + NADPH ⇌ 9-methyl-3-hydroxy-decanoyl-ACP + NADP+  (cytosol)
   Genes: OIM_RS13510 or OIM_RS14440

13. 9-methyl-3-hydroxy-decanoyl-ACP hydro-lyase, EC 4.2.1.59
   9-methyl-3-hydroxy-decanoyl-ACP → 9-methyl-trans-dec-2-enoyl-ACP + H2O  (cytosol)

14. 9-methyl-trans-dec-2-enoyl-ACPNAD+ oxidoreductase (A-specific), EC 1.3.1.9
   9-methyl-trans-dec-2-enoyl-ACP + H+ + NADH → 9-methyl-decanoyl-ACP + NAD+  (cytosol)
   Genes: OIM_RS07245

15. 9-methyl-decanoyl-ACPmalonyl-[acyl-carrier-protein] C-acyltransferase (decarboxylating), EC 2.3.1.41
   9-methyl-decanoyl-ACP + H+ + Malonyl-[acyl-carrier protein] → 11-methyl-3-oxo-dodecanoyl-ACP + acyl carrier protein + CO2  (cytosol)
   Genes: OIM_RS14455 and OIM_RS14435

16. 11-methyl-3-oxo-dodecanoyl-ACPNADP+ oxidoreductase, EC 1.1.1.100
   11-methyl-3-oxo-dodecanoyl-ACP + H+ + NADPH ⇌ 11-methyl-3-hydroxy-dodecanoyl-ACP + NADP+  (cytosol)
   Genes: OIM_RS14440 or OIM_RS13510

17. 11-methyl-3-hydroxy-dodecanoyl-ACP hydro-lyase, EC 4.2.1.59
   11-methyl-3-hydroxy-dodecanoyl-ACP → 11-methyl-trans-dodec-2-enoyl-ACP + H2O  (cytosol)

18. 11-methyl-trans-dodec-2-enoyl-ACPNAD+ oxidoreductase (A-specific), EC 1.3.1.9
   11-methyl-trans-dodec-2-enoyl-ACP + H+ + NADH → 11-methyl-dodecanoyl-ACP + NAD+  (cytosol)
   Genes: OIM_RS07245

19. 11-methyl-dodecanoyl-ACPmalonyl-[acyl-carrier-protein] C-acyltransferase (decarboxylating), EC 2.3.1.41
   11-methyl-dodecanoyl-ACP + H+ + Malonyl-[acyl-carrier protein] → 13-methyl-3-oxo-tetra-decanoyl-ACP + acyl carrier protein + CO2  (cytosol)
   Genes: OIM_RS14455 and OIM_RS14435

20. 13-methyl-3-oxo-tetra-decanoyl-ACPNADP+ oxidoreductase, EC 1.1.1.100
   13-methyl-3-oxo-tetra-decanoyl-ACP + H+ + NADPH ⇌ 13-methyl-3-hydroxy-tetra-decanoyl-ACP + NADP+  (cytosol)
   Genes: OIM_RS14440 or OIM_RS13510

21. 13-methyl-3-hydroxy-tetra-decanoyl-ACP hydro-lyase, EC 4.2.1.59
   13-methyl-3-hydroxy-tetra-decanoyl-ACP → 13-methyl-trans-tetra-dec-2-enoyl-ACP + H2O  (cytosol)

22. 13-methyl-trans-tetra-dec-2-enoyl-ACPNAD+ oxidoreductase (A-specific), EC 1.3.1.9
   13-methyl-trans-tetra-dec-2-enoyl-ACP + H+ + NADH → 13-methyl-tetra-decanoyl-ACP + NAD+  (cytosol)
   Genes: OIM_RS07245

23. 13-methyl-tetra-decanoyl-ACPmalonyl-[acyl-carrier-protein] C-acyltransferase (decarboxylating), EC 2.3.1.41
   13-methyl-tetra-decanoyl-ACP + H+ + Malonyl-[acyl-carrier protein] → 15-methyl-3-oxo-hexa-decanoyl-ACP + acyl carrier protein + CO2  (cytosol)
   Genes: OIM_RS14435 and OIM_RS14455

24. 15-methyl-3-oxo-hexa-decanoyl-ACPNADP+ oxidoreductase, EC 1.1.1.100
   15-methyl-3-oxo-hexa-decanoyl-ACP + H+ + NADPH ⇌ 15-methyl-3-hydroxy-hexa-decanoyl-ACP + NADP+  (cytosol)
   Genes: OIM_RS13510 or OIM_RS14440

25. 15-methyl-3-hydroxy-hexa-decanoyl-ACP hydro-lyase, EC 4.2.1.59
   15-methyl-3-hydroxy-hexa-decanoyl-ACP → 15-methyl-trans-hexa-dec-2-enoyl-ACP + H2O  (cytosol)

26. 15-methyl-trans-hexa-dec-2-enoyl-ACPNAD+ oxidoreductase (A-specific), EC 1.3.1.9
   15-methyl-trans-hexa-dec-2-enoyl-ACP + H+ + NADH → 15-methyl-hexa-decanoyl-ACP + NAD+  (cytosol)
   Genes: OIM_RS07245

27. 4-methyl-3-oxo-hexanoyl-ACPmalonyl-[acyl-carrier-protein] C-acyltransferase (decarboxylating), EC 2.3.1.41
   2-methylbutanoyl-ACP,2-methylbutyryl-ACP + H+ + Malonyl-[acyl-carrier protein] → 4-methyl-3-oxo-hexanoyl-ACP + acyl carrier protein + CO2  (cytosol)
   Genes: OIM_RS14455 and OIM_RS14435

28. 4-methyl-3-oxo-hexanoyl-ACPNADP+ oxidoreductase, EC 1.1.1.100
   4-methyl-3-oxo-hexanoyl-ACP + H+ + NADPH ⇌ 4-methyl-3-hydroxy-hexanoyl-ACP + NADP+  (cytosol)
   Genes: OIM_RS14440 or OIM_RS13510

29. 4-methyl-3-hydroxy-hexanoyl-ACP hydro-lyase, EC 4.2.1.59
   4-methyl-3-hydroxy-hexanoyl-ACP → 4-methyl-trans-hex-2-enoyl-ACP + H2O  (cytosol)

30. 4-methyl-trans-hex-2-enoyl-ACPNAD+ oxidoreductase (A-specific), EC 1.3.1.9
   4-methyl-trans-hex-2-enoyl-ACP + H+ + NADH → 4-methyl-hexanoyl-ACP + NAD+  (cytosol)
   Genes: OIM_RS07245

31. 4-methyl-hexanoyl-ACPmalonyl-[acyl-carrier-protein] C-acyltransferase (decarboxylating), EC 2.3.1.41
   4-methyl-hexanoyl-ACP + H+ + Malonyl-[acyl-carrier protein] → 6-methyl-3-oxo-octanoyl-ACP + acyl carrier protein + CO2  (cytosol)
   Genes: OIM_RS14435 and OIM_RS14455

32. 6-methyl-3-oxo-octanoyl-ACPNADP+ oxidoreductase, EC 1.1.1.100
   6-methyl-3-oxo-octanoyl-ACP + H+ + NADPH ⇌ 6-methyl-3-hydroxy-octanoyl-ACP + NADP+  (cytosol)
   Genes: OIM_RS14440 or OIM_RS13510

33. 6-methyl-3-hydroxy-octanoyl-ACP hydro-lyase, EC 4.2.1.59
   6-methyl-3-hydroxy-octanoyl-ACP → 6-methyl-trans-oct-2-enoyl-ACP + H2O  (cytosol)

34. 6-methyl-trans-oct-2-enoyl-ACPNAD+ oxidoreductase (A-specific), EC 1.3.1.9
   6-methyl-trans-oct-2-enoyl-ACP + H+ + NADH → 6-methyl-octanoyl-ACP + NAD+  (cytosol)
   Genes: OIM_RS07245

35. 6-methyl-octanoyl-ACPmalonyl-[acyl-carrier-protein] C-acyltransferase (decarboxylating), EC 2.3.1.41
   6-methyl-octanoyl-ACP + H+ + Malonyl-[acyl-carrier protein] → 8-methyl-3-oxo-decanoyl-ACP + acyl carrier protein + CO2  (cytosol)
   Genes: OIM_RS14455 and OIM_RS14435

36. 8-methyl-3-oxo-decanoyl-ACPNADP+ oxidoreductase, EC 1.1.1.100
   8-methyl-3-oxo-decanoyl-ACP + H+ + NADPH ⇌ 8-methyl-3-hydroxy-decanoyl-ACP + NADP+  (cytosol)
   Genes: OIM_RS13510 or OIM_RS14440

37. 8-methyl-3-hydroxy-decanoyl-ACP hydro-lyase, EC 4.2.1.59
   8-methyl-3-hydroxy-decanoyl-ACP → 8-methyl-trans-dec-2-enoyl-ACP + H2O  (cytosol)

38. 8-methyl-trans-dec-2-enoyl-ACPNAD+ oxidoreductase (A-specific), EC 1.3.1.9
   8-methyl-trans-dec-2-enoyl-ACP + H+ + NADH → 8-methyl-decanoyl-ACP + NAD+  (cytosol)
   Genes: OIM_RS07245

39. 8-methyl-decanoyl-ACPmalonyl-[acyl-carrier-protein] C-acyltransferase (decarboxylating), EC 2.3.1.41
   8-methyl-decanoyl-ACP + H+ + Malonyl-[acyl-carrier protein] → 10-methyl-3-oxo-dodecanoyl-ACP + acyl carrier protein + CO2  (cytosol)
   Genes: OIM_RS14455 and OIM_RS14435

40. 10-methyl-3-oxo-dodecanoyl-ACPNADP+ oxidoreductase, EC 1.1.1.100
   10-methyl-3-oxo-dodecanoyl-ACP + H+ + NADPH ⇌ 10-methyl-3-hydroxy-dodecanoyl-ACP + NADP+  (cytosol)
   Genes: OIM_RS13510 or OIM_RS14440

41. 10-methyl-3-hydroxy-dodecanoyl-ACP hydro-lyase, EC 4.2.1.59
   10-methyl-3-hydroxy-dodecanoyl-ACP → 10-methyl-trans-dodec-2-enoyl-ACP + H2O  (cytosol)

42. 10-methyl-trans-dodec-2-enoyl-ACPNAD+ oxidoreductase (A-specific), EC 1.3.1.9
   10-methyl-trans-dodec-2-enoyl-ACP + H+ + NADH → 10-methyl-dodecanoyl-ACP + NAD+  (cytosol)
   Genes: OIM_RS07245

43. 10-methyl-dodecanoyl-ACPmalonyl-[acyl-carrier-protein] C-acyltransferase (decarboxylating), EC 2.3.1.41
   10-methyl-dodecanoyl-ACP + H+ + Malonyl-[acyl-carrier protein] → 12-methyl-3-oxo-tetra-decanoyl-ACP + acyl carrier protein + CO2  (cytosol)
   Genes: OIM_RS14435 and OIM_RS14455

44. 12-methyl-3-oxo-tetra-decanoyl-ACPNADP+ oxidoreductase, EC 1.1.1.100
   12-methyl-3-oxo-tetra-decanoyl-ACP + H+ + NADPH ⇌ 12-methyl-3-hydroxy-tetra-decanoyl-ACP + NADP+  (cytosol)
   Genes: OIM_RS13510 or OIM_RS14440

45. 12-methyl-3-hydroxy-tetra-decanoyl-ACP hydro-lyase, EC 4.2.1.59
   12-methyl-3-hydroxy-tetra-decanoyl-ACP → 12-methyl-trans-tetra-dec-2-enoyl-ACP + H2O  (cytosol)

46. 12-methyl-trans-tetra-dec-2-enoyl-ACPNAD+ oxidoreductase (A-specific), EC 1.3.1.9
   12-methyl-trans-tetra-dec-2-enoyl-ACP + H+ + NADH → 12-methyl-tetra-decanoyl-ACP + NAD+  (cytosol)
   Genes: OIM_RS07245

47. 12-methyl-tetra-decanoyl-ACPmalonyl-[acyl-carrier-protein] C-acyltransferase (decarboxylating), EC 2.3.1.41
   12-methyl-tetra-decanoyl-ACP + H+ + Malonyl-[acyl-carrier protein] → 14-methyl-3-oxo-hexa-decanoyl-ACP + acyl carrier protein + CO2  (cytosol)
   Genes: OIM_RS14455 and OIM_RS14435

48. 14-methyl-3-oxo-hexa-decanoyl-ACPNADP+ oxidoreductase, EC 1.1.1.100
   14-methyl-3-oxo-hexa-decanoyl-ACP + H+ + NADPH ⇌ 14-methyl-3-hydroxy-hexa-decanoyl-ACP + NADP+  (cytosol)
   Genes: OIM_RS13510 or OIM_RS14440

49. 14-methyl-3-hydroxy-hexa-decanoyl-ACP hydro-lyase, EC 4.2.1.59
   14-methyl-3-hydroxy-hexa-decanoyl-ACP → 14-methyl-trans-hexa-dec-2-enoyl-ACP + H2O  (cytosol)

50. 14-methyl-trans-hexa-dec-2-enoyl-ACPNAD+ oxidoreductase (A-specific), EC 1.3.1.9
   14-methyl-trans-hexa-dec-2-enoyl-ACP + H+ + NADH → 14-methyl-hexa-decanoyl-ACP + NAD+  (cytosol)
   Genes: OIM_RS07245

51. enoyl-[acyl-carrier-protein] reductase (NADH) (n-C10:0), EC 1.3.1.9
   H+ + NADH + trans-Dec-2-enoyl-[acyl-carrier protein] → Decanoyl-ACP (n-C10:0ACP) + NAD+  (cytosol)
   Genes: OIM_RS07245

52. 3-oxoacyl-[acyl-carrier-protein] synthase (n-C12:0), EC 2.3.1.41
   Decanoyl-ACP (n-C10:0ACP) + H+ + Malonyl-[acyl-carrier protein] → 3-Oxododecanoyl-[acyl-carrier protein] + acyl carrier protein + CO2  (cytosol)
   Genes: OIM_RS14435 and OIM_RS14455

53. 3-oxoacyl-[acyl-carrier-protein] reductase (n-C12:0), EC 1.1.1.100
   3-Oxododecanoyl-[acyl-carrier protein] + H+ + NADPH ⇌ (R)-3-Hydroxydodecanoyl-[acyl-carrier protein] + NADP+  (cytosol)
   Genes: OIM_RS13510 or OIM_RS14440

54. 10-methyl-trans-undec-2-enoyl-ACPNAD+ oxidoreductase (A-specific), EC 1.3.1.9
   10-methyl-trans-undec-2-enoyl-ACP + H+ + NADH → 10-methyl-undecanoyl-ACP + NAD+  (cytosol)
   Genes: OIM_RS07245

55. 10-methyl-undecanoyl-ACPmalonyl-[acyl-carrier-protein] C-acyltransferase (decarboxylating), EC 2.3.1.41
   10-methyl-undecanoyl-ACP + H+ + Malonyl-[acyl-carrier protein] → 12-methyl-3-oxo-tridecanoyl-ACP + acyl carrier protein + CO2  (cytosol)
   Genes: OIM_RS14435 and OIM_RS14455

56. 12-methyl-3-oxo-tridecanoyl-ACPNADP+ oxidoreductase, EC 1.1.1.100
   12-methyl-3-oxo-tridecanoyl-ACP + H+ + NADPH ⇌ 12-methyl-3-hydroxy-tridecanoyl-ACP + NADP+  (cytosol)
   Genes: OIM_RS14440 or OIM_RS13510

57. enoyl-[acyl-carrier-protein] reductase (NADH) (n-C12:0), EC 1.3.1.9
   H+ + NADH + trans-Dodec-2-enoyl-[acyl-carrier protein] → Dodecanoyl-ACP (n-C12:0ACP) + NAD+  (cytosol)
   Genes: OIM_RS07245

58. 3-oxoacyl-[acyl-carrier-protein] synthase (n-C14:0), EC 2.3.1.41
   Dodecanoyl-ACP (n-C12:0ACP) + H+ + Malonyl-[acyl-carrier protein] → 3-Oxotetradecanoyl-[acyl-carrier protein] + acyl carrier protein + CO2  (cytosol)
   Genes: OIM_RS14435 and OIM_RS14455

59. 3-oxoacyl-[acyl-carrier-protein] reductase (n-C14:0), EC 1.1.1.100
   3-Oxotetradecanoyl-[acyl-carrier protein] + H+ + NADPH ⇌ (R)-3-Hydroxytetradecanoyl-[acyl-carrier protein] + NADP+  (cytosol)
   Genes: OIM_RS14440 or OIM_RS13510

60. 12-methyl-trans-tridec-2-enoyl-ACPNAD+ oxidoreductase (A-specific), EC 1.3.1.9
   12-methyl-trans-tridec-2-enoyl-ACP + H+ + NADH → 12-methyl-tridecanoyl-ACP + NAD+  (cytosol)
   Genes: OIM_RS07245

61. 12-methyl-tridecanoyl-ACPmalonyl-[acyl-carrier-protein] C-acyltransferase (decarboxylating), EC 2.3.1.41
   12-methyl-tridecanoyl-ACP + H+ + Malonyl-[acyl-carrier protein] → 14-methyl-3-oxo-pentadecanoyl-ACP + acyl carrier protein + CO2  (cytosol)
   Genes: OIM_RS14435 and OIM_RS14455

62. 14-methyl-3-oxo-pentadecanoyl-ACPNADP+ oxidoreductase, EC 1.1.1.100
   14-methyl-3-oxo-pentadecanoyl-ACP + H+ + NADPH ⇌ 14-methyl-3-hydroxy-pentadecanoyl-ACP + NADP+  (cytosol)
   Genes: OIM_RS14440 or OIM_RS13510

63. enoyl-[acyl-carrier-protein] reductase (NADH) (n-C14:0), EC 1.3.1.9
   H+ + NADH + trans-Tetradec-2-enoyl-[acyl-carrier protein] → Myristoyl-ACP (n-C14:0ACP) + NAD+  (cytosol)
   Genes: OIM_RS07245

64. 3-oxoacyl-[acyl-carrier-protein] synthase (n-C16:0), EC 2.3.1.41
   H+ + Malonyl-[acyl-carrier protein] + Myristoyl-ACP (n-C14:0ACP) → 3-Oxohexadecanoyl-[acyl-carrier protein] + acyl carrier protein + CO2  (cytosol)
   Genes: OIM_RS14435 and OIM_RS14455

65. 3-oxoacyl-[acyl-carrier-protein] reductase (n-C16:0), EC 1.1.1.100
   3-Oxohexadecanoyl-[acyl-carrier protein] + H+ + NADPH ⇌ R-3-hydroxypalmitoyl-[acyl-carrier protein] + NADP+  (cytosol)
   Genes: OIM_RS13510 or OIM_RS14440

66. 14-methyl-trans-pentadec-2-enoyl-ACPNAD+ oxidoreductase (A-specific), EC 1.3.1.9
   14-methyl-trans-pentadec-2-enoyl-ACP + H+ + NADH → 14-methyl-pentadecanoyl-ACP + NAD+  (cytosol)
   Genes: OIM_RS07245

67. enoyl-[acyl-carrier-protein] reductase (NADH) (n-C16:0), EC 1.3.1.9
   H+ + NADH + trans-Hexadec-2-enoyl-[acyl-carrier protein] → NAD+ + Palmitoyl-ACP (n-C16:0ACP)  (cytosol)
   Genes: OIM_RS07245

68. 3-oxoacyl-[acyl-carrier-protein] synthase (n-C18:0), EC 2.3.1.41
   H+ + Malonyl-[acyl-carrier protein] + Palmitoyl-ACP (n-C16:0ACP) → 3-Oxooctadecanoyl-[acyl-carrier protein] + acyl carrier protein + CO2  (cytosol)
   Genes: OIM_RS14455 and OIM_RS14435

69. 3-oxoacyl-[acyl-carrier-protein] reductase (n-C18:0), EC 1.1.1.100
   3-Oxooctadecanoyl-[acyl-carrier protein] + H+ + NADPH ⇌ (R)-3-Hydroxyoctadecanoyl-[acyl-carrier protein] + NADP+  (cytosol)
   Genes: OIM_RS13510 or OIM_RS14440

70. enoyl-[acyl-carrier-protein] reductase (NADH) (n-C18:0), EC 1.3.1.9
   H+ + NADH + trans-octadec-2-enoyl-[acyl-carrier protein] → NAD+ + Octadecanoyl-ACP (n-C18:0ACP)  (cytosol)
   Genes: OIM_RS07245

71. enoyl-[acyl-carrier-protein] reductase (NADH) (n-C4:0), EC 1.3.1.9
   But-2-enoyl-[acyl-carrier protein] + H+ + NADH → Butyryl-ACP (n-C4:0ACP) + NAD+  (cytosol)
   Genes: OIM_RS07245

72. 3-oxoacyl-[acyl-carrier-protein] synthase (n-C6:0), EC 2.3.1.41
   Butyryl-ACP (n-C4:0ACP) + H+ + Malonyl-[acyl-carrier protein] → 3-Oxohexanoyl-[acyl-carrier protein] + acyl carrier protein + CO2  (cytosol)
   Genes: OIM_RS14435 and OIM_RS14455

73. 3-oxoacyl-[acyl-carrier-protein] reductase (n-C6:0), EC 1.1.1.100
   3-Oxohexanoyl-[acyl-carrier protein] + H+ + NADPH ⇌ (R)-3-Hydroxyhexanoyl-[acyl-carrier protein] + NADP+  (cytosol)
   Genes: OIM_RS13510 or OIM_RS14440

74. 4-methyl-trans-pent-2-enoyl-ACPNAD+ oxidoreductase (A-specific), EC 1.3.1.9
   4-methyl-trans-pent-2-enoyl-ACP + H+ + NADH → 4-methyl-pentanoyl-ACP + NAD+  (cytosol)
   Genes: OIM_RS07245

75. 4-methyl-pentanoyl-ACPmalonyl-[acyl-carrier-protein] C-acyltransferase (decarboxylating), EC 2.3.1.41
   4-methyl-pentanoyl-ACP + H+ + Malonyl-[acyl-carrier protein] → 6-methyl-3-oxo-heptanoyl-ACP + acyl carrier protein + CO2  (cytosol)
   Genes: OIM_RS14455 and OIM_RS14435

76. 6-methyl-3-oxo-heptanoyl-ACPNADP+ oxidoreductase, EC 1.1.1.100
   6-methyl-3-oxo-heptanoyl-ACP + H+ + NADPH ⇌ 6-methyl-3-hydroxy-heptanoyl-ACP + NADP+  (cytosol)
   Genes: OIM_RS14440 or OIM_RS13510

77. enoyl-[acyl-carrier-protein] reductase (NADH) (n-C6:0), EC 1.3.1.9
   H+ + NADH + trans-Hex-2-enoyl-[acyl-carrier protein] → Hexanoyl-ACP (n-C6:0ACP) + NAD+  (cytosol)
   Genes: OIM_RS07245

78. 3-oxoacyl-[acyl-carrier-protein] synthase (n-C8:0), EC 2.3.1.41
   H+ + Hexanoyl-ACP (n-C6:0ACP) + Malonyl-[acyl-carrier protein] → 3-Oxooctanoyl-[acyl-carrier protein] + acyl carrier protein + CO2  (cytosol)
   Genes: OIM_RS14435 and OIM_RS14455

79. 3-oxoacyl-[acyl-carrier-protein] reductase (n-C8:0), EC 1.1.1.100
   3-Oxooctanoyl-[acyl-carrier protein] + H+ + NADPH ⇌ (R)-3-Hydroxyoctanoyl-[acyl-carrier protein] + NADP+  (cytosol)
   Genes: OIM_RS13510 or OIM_RS14440

80. 6-methyl-trans-hept-2-enoyl-ACPNAD+ oxidoreductase (A-specific), EC 1.3.1.9
   6-methyl-trans-hept-2-enoyl-ACP + H+ + NADH → 6-methyl-heptanoyl-ACP + NAD+  (cytosol)
   Genes: OIM_RS07245

81. 6-methyl-heptanoyl-ACPmalonyl-[acyl-carrier-protein] C-acyltransferase (decarboxylating), EC 2.3.1.41
   6-methyl-heptanoyl-ACP + H+ + Malonyl-[acyl-carrier protein] → 8-methyl-3-oxo-nonanoyl-ACP + acyl carrier protein + CO2  (cytosol)
   Genes: OIM_RS14435 and OIM_RS14455

82. 8-methyl-3-oxo-nonanoyl-ACPNADP+ oxidoreductase, EC 1.1.1.100
   8-methyl-3-oxo-nonanoyl-ACP + H+ + NADPH ⇌ 8-methyl-3-hydroxy-nonanoyl-ACP + NADP+  (cytosol)
   Genes: OIM_RS13510 or OIM_RS14440

83. enoyl-[acyl-carrier-protein] reductase (NADH) (n-C8:0), EC 1.3.1.9
   H+ + NADH + trans-Oct-2-enoyl-[acyl-carrier protein] → NAD+ + Octanoyl-ACP (n-C8:0ACP)  (cytosol)
   Genes: OIM_RS07245

84. 3-oxoacyl-[acyl-carrier-protein] synthase (n-C10:0), EC 2.3.1.41
   H+ + Malonyl-[acyl-carrier protein] + Octanoyl-ACP (n-C8:0ACP) → 3-Oxodecanoyl-[acyl-carrier protein] + acyl carrier protein + CO2  (cytosol)
   Genes: OIM_RS14455 and OIM_RS14435

85. 3-oxoacyl-[acyl-carrier-protein] reductase (n-C10:0), EC 1.1.1.100
   3-Oxodecanoyl-[acyl-carrier protein] + H+ + NADPH ⇌ (R)-3-Hydroxydecanoyl-[acyl-carrier protein] + NADP+  (cytosol)
   Genes: OIM_RS13510 or OIM_RS14440

86. 8-methyl-trans-non-2-enoyl-ACPNAD+ oxidoreductase (A-specific), EC 1.3.1.9
   8-methyl-trans-non-2-enoyl-ACP + H+ + NADH → 8-methyl-nonanoyl-ACP + NAD+  (cytosol)
   Genes: OIM_RS07245

87. 8-methyl-nonanoyl-ACPmalonyl-[acyl-carrier-protein] C-acyltransferase (decarboxylating), EC 2.3.1.41
   8-methyl-nonanoyl-ACP + H+ + Malonyl-[acyl-carrier protein] → 10-methyl-3-oxo-undecanoyl-ACP + acyl carrier protein + CO2  (cytosol)
   Genes: OIM_RS14435 and OIM_RS14455

88. 10-methyl-3-oxo-undecanoyl-ACPNADP+ oxidoreductase, EC 1.1.1.100
   10-methyl-3-oxo-undecanoyl-ACP + H+ + NADPH ⇌ 10-methyl-3-hydroxy-undecanoyl-ACP + NADP+  (cytosol)
   Genes: OIM_RS13510 or OIM_RS14440

89. Fatty-Acid- Coenzyme A Ligase (Tetradecanoate), EC 6.2.1.3
   ATP + CoA + tetradecanoate (n-C14:0) → AMP + Diphosphate + Tetradecanoyl-CoA (n-C14:0CoA)  (cytosol)
   Genes: OIM_RS07740

90. C160 Fatty Acid Activation, EC 6.2.1.3
   ATP + CoA + Hexadecanoate (n-C16:0) → AMP + Palmitoyl-CoA (n-C16:0CoA) + Diphosphate  (cytosol)
   Genes: OIM_RS07740

91. Fatty-Acid- Coenzyme A Ligase (Hexadecenoate)
   ATP + CoA + Hexadecenoate (n-C16:1) ⇌ AMP + Hexadecenoyl-CoA (n-C16:1CoA) + Diphosphate  (cytosol)
   Genes: OIM_RS07740

92. C180 Fatty Acid Activation, EC 6.2.1.3
   ATP + CoA + octadecanoate (n-C18:0) → AMP + Diphosphate + Stearoyl-CoA (n-C18:0CoA)  (cytosol)
   Genes: OIM_RS07740

93. C181 Fatty Acid Activation, EC 6.2.1.3
   ATP + CoA + octadecenoate (n-C18:1) → AMP + Octadecenoyl-CoA (n-C18:1CoA) + Diphosphate  (cytosol)
   Genes: OIM_RS07740

94. fatty-acid--CoA ligase (ANTEISO15), EC 6.2.1.3
   ATP + CoA + Fatty acid (Anteiso-C15:0) ⇌ fa4coa,Anteiso-C15:0 CoA Anteisopentadecanoyl-CoA + AMP + Diphosphate  (cytosol)
   Genes: OIM_RS07740

95. fatty-acid--CoA ligase (ANTEISO17), EC 6.2.1.3
   ATP + CoA + Fatty acid (Anteiso-C17:0) ⇌ fa12coa,Anteiso-C17:0 CoA Anteisoheptadecanoyl-CoA + AMP + Diphosphate  (cytosol)
   Genes: OIM_RS07740

96. fatty-acid--CoA ligase (ISO14), EC 6.2.1.3
   ATP + CoA + Fatty acid (Iso-C14:0) ⇌ AMP + fa1coa,Iso-C14:0 CoA Isotetradecanoyl-CoA + Diphosphate  (cytosol)
   Genes: OIM_RS07740

97. fatty-acid--CoA ligase (ISO15), EC 6.2.1.3
   ATP + CoA + Fatty acid (Iso-C15:0) ⇌ AMP + fa3coa,Iso-C15:0 CoA Isopentadecanoyl-CoA + Diphosphate  (cytosol)
   Genes: OIM_RS07740

98. fatty-acid--CoA ligase (ISO16), EC 6.2.1.3
   ATP + CoA + Fatty acid (iso-C16:0) ⇌ AMP + fa6coa,Iso-C16:0 CoA Isohexadecanoyl-CoA + Diphosphate  (cytosol)
   Genes: OIM_RS07740

99. fatty-acid--CoA ligase (ISO17), EC 6.2.1.3
   ATP + CoA + Fatty acid (Iso-C17:0) ⇌ AMP + fa11coa, Iso-C17:0 CoA Isoheptadecanoyl-CoA + Diphosphate  (cytosol)
   Genes: OIM_RS07740

100. beta-ketoacyl-ACP synthase, EC 2.3.1.41
   Acetyl-ACP + H+ + Malonyl-[acyl-carrier protein] → acyl carrier protein + Acetoacetyl-ACP + CO2  (cytosol)
   Genes: OIM_RS14455 and OIM_RS14435

101. 3-oxoacyl-[acyl-carrier-protein] reductase (n-C4:0), EC 1.1.1.100
   Acetoacetyl-ACP + H+ + NADPH ⇌ (3R)-3-Hydroxyacyl-[acyl-carrier protein] + NADP+  (cytosol)
   Genes: OIM_RS14440 or OIM_RS13510

Genes: OIM_RS13510, OIM_RS14440, OIM_RS14455, OIM_RS14435, OIM_RS07245, OIM_RS07740

Subsystem: Fatty acid synthesis